Path2Models BMID000000141839: Vitamin B6 metabolism
Organism: Escherichia coli O6:K15:H31 (strain 536 / UPEC)
18 reactions and 19 genes.
The model assigns no subsystems; reactions are grouped by the KEGG pathway of their KEGG reaction, so a group may be only a fragment of its pathway. Arrows are two-way because the pipeline did not curate directions.

reaction | equation | compartment | EC | gene rule | PMID
Pyridoxamine-5'-phosphate:oxygen oxidoreductase (deaminating) | H2O + pyridoxamine 5'-phosphate(1-) + dioxygen <-> NH4(+) + pyridoxal 5'-phosphate + hydrogen peroxide | intracellular | 1.4.3.5 | ECP_1584 or MetaCyc_GIY5_1591_MONOMER | -
Pyridoxamine:oxygen oxidoreductase (deaminating) | H2O + dioxygen + pyridoxaminium(1+) <-> NH4(+) + hydrogen peroxide + pyridoxal | intracellular | 1.4.3.5 | ECP_1584 | -
ATP:pyridoxal 5'-phosphotransferase | H(+) + pyridoxal 5'-phosphate + ADP <-> ATP + pyridoxal | intracellular | 2.7.1.35 | ECP_1581 or ECP_2442 or MetaCyc_GIY5_1588_MONOMER or MetaCyc_GIY5_2456_MONOMER | -
Pyridoxine:oxygen oxidoreductase (deaminating) | dioxygen + pyridoxine <-> hydrogen peroxide + pyridoxal | intracellular | 1.1.3.12, 1.4.3.5 | ECP_1584 | -
Pyridoxine:NADP+ 4-oxidoreductase | H(+) + pyridoxal + NADPH <-> pyridoxine + NADP(+) | intracellular | 1.1.1.65 | ECP_1584 | -
ATP:pyridoxine 5'-phosphotransferase | H(+) + pyridoxine 5'-phosphate(2-) + ADP <-> ATP + pyridoxine | intracellular | 2.7.1.-, 2.7.1.35 | ECP_1581 or ECP_2442 | -
pyridoxine-5'-phosphate phosphohydrolase | H2O + pyridoxine 5'-phosphate(2-) <-> pyridoxine + phosphate | intracellular | 3.1.3.74 | ECP_1581 or ECP_2442 | -
pyridoxal-5'-phosphate phosphohydrolase | pyridoxal + phosphate <-> pyridoxal 5'-phosphate + H2O | intracellular | 3.1.3.74 | ECP_1581 or ECP_2442 | -
Pyridoxine 5-phosphate:oxygen oxidoreductase | dioxygen + pyridoxine 5'-phosphate(2-) <-> pyridoxal 5'-phosphate + hydrogen peroxide | intracellular | 1.4.3.5 | ECP_1584 or MetaCyc_GIY5_1591_MONOMER | -
ATP:pyridoxal 5'-phosphotransferase | H(+) + pyridoxamine 5'-phosphate(1-) + ADP <-> ATP + pyridoxaminium(1+) | intracellular | 2.7.1.35 | ECP_1581 or ECP_2442 or MetaCyc_GIY5_1588_MONOMER or MetaCyc_GIY5_2456_MONOMER | -
pyridoxamine-5'-phosphate phosphohydrolase | H2O + pyridoxamine 5'-phosphate(1-) <-> pyridoxaminium(1+) + phosphate | intracellular | 3.1.3.74 | ECP_1581 or ECP_2442 | -
pyridoxine 5'-phosphate synthase | H(+) + 2 H2O + pyridoxine 5'-phosphate(2-) + phosphate <-> 3-ammonio-2-oxopropyl phosphate(1-) + 1-deoxy-D-xylulose 5-phosphate(2-) | intracellular | 2.6.99.2 | ECP_2566 or MetaCyc_GIY5_2579_MONOMER | -
R07406 | 2 H(+) + (2S)-2-amino-3-oxo-4-(phosphonatooxy)butanoate <-> 3-ammonio-2-oxopropyl phosphate(1-) + CO(2) | intracellular | 1.1.1.262 | - | -
O-Phospho-4-hydroxy-L-threonine phospho-lyase (adding water) | H2O + 4-(phosphonooxy)-L-threonine <-> 4-hydroxy-L-threonine + phosphate | intracellular | 4.2.3.1 | ECP_0004 | -
NAD-dependent threonine 4-phosphate dehydrogenase | 2 H(+) + NADH(2-) + (2S)-2-amino-3-oxo-4-(phosphonatooxy)butanoate <-> 4-(phosphonooxy)-L-threonine + NAD(+) | intracellular | 1.1.1.262 | ECP_0054 or ECP_0698 or MetaCyc_GIY5_53_MONOMER or MetaCyc_GIY5_702_MONOMER | -
4-phospho-D-erythronate:NAD+ 2-oxidoreductase | H(+) + NADH(2-) + (R)-3-hydroxy-2-oxo-4-(phosphonatoooxy)butanoate <-> 4-O-phosphonato-D-erythronate(3-) + NAD(+) | intracellular | 1.1.1.290 | ECP_2359 or MetaCyc_GIY5_2371_MONOMER | -
D-erythrose 4-phosphate:NAD+ oxidoreductase | H2O + D-erythrose 4-phosphate(2-) + NAD(+) <-> 2 H(+) + NADH(2-) + 4-O-phosphonato-D-erythronate(3-) | intracellular | 1.2.1.72 | ECP_2916 or MetaCyc_GIY5_2938_MONOMER | -
O-Phospho-4-hydroxy-L-threonine:2-oxoglutarate aminotransferase | 2-oxoglutarate + 4-(phosphonooxy)-L-threonine <-> (R)-3-hydroxy-2-oxo-4-(phosphonatoooxy)butanoate + L-glutamate | intracellular | 2.6.1.52 | ECP_0918 or MetaCyc_GIY5_923_MONOMER | -

Genes: ECP_1584, MetaCyc_GIY5_1591_MONOMER, ECP_1581, ECP_2442, MetaCyc_GIY5_1588_MONOMER, MetaCyc_GIY5_2456_MONOMER, ECP_0004, ECP_0054, ECP_0698, MetaCyc_GIY5_53_MONOMER, MetaCyc_GIY5_702_MONOMER, ECP_0918, MetaCyc_GIY5_923_MONOMER, ECP_2359, MetaCyc_GIY5_2371_MONOMER, ECP_2916, MetaCyc_GIY5_2938_MONOMER, ECP_2566, MetaCyc_GIY5_2579_MONOMER